Path2Models BMID000000140454: Reactions with no subsystem (part 5 of 9)
Organism: Bradyrhizobium japonicum (strain USDA 110)
1002 reactions and 1144 genes.

- acceptor beta-D-glucuronoside + H2O <-> a primary alcohol + D-glucuronate in the intracellular. MNXR61891_i (EC 3.2.1.31), no gene assigned.
- H(+) + fatty acid anion + a primary alcohol <-> carboxylic ester + H2O in the intracellular. Carboxylic-ester hydrolase (EC 3.1.1.1), encoded by MetaCyc_GJEJ_6233_MONOMER.
- keto-D-fructuronate <-> D-glucuronate in the intracellular. MNXR61965_i (EC 5.3.1.12), no gene assigned.
- Ubiquinone-8 + sn-glycerol 3-phosphate(2-) <-> ubiquinol-8 + glycerone phosphate in the intracellular. MNXR55516_i (EC 1.1.5.3, 1.1.99.5), encoded by MetaCyc_GJEJ_2458_MONOMER or MetaCyc_GJEJ_7159_MONOMER.
- glycerone phosphate + an electron-transfer-related quinol <-> an electron-transfer-related quinone + sn-glycerol 3-phosphate(2-) in the intracellular. MNXR49865_i (EC 1.1.5.3), encoded by MetaCyc_GJEJ_2458_MONOMER or MetaCyc_GJEJ_7159_MONOMER.
- pyruvate + an electron-transfer-related quinol <-> an electron-transfer-related quinone + (R)-lactate in the intracellular. MNXR49244_i (EC 1.1.5.-), no gene assigned.
- 2 H(+) + 2 a reduced c-type cytochrome + pyruvate <-> 2 ferricytochrome c + (R)-lactate in the intracellular. MNXR61920_i (EC 1.1.2.4), encoded by MetaCyc_GJEJ_2702_MONOMER.
- (S)-lactate + 2 ferricytochrome c <-> 2 a reduced c-type cytochrome + pyruvate in the intracellular. MNXR61999_i (EC 1.1.2.3), encoded by MetaCyc_GJEJ_4856_MONOMER or MetaCyc_GJEJ_6448_MONOMER or MetaCyc_GJEJ_7464_MONOMER.
- a reduced c-type cytochrome + an oxidized cytochrome c554 <-> a reduced cytochrome c554 + ferricytochrome c in the intracellular. MNXR63084_i, no gene assigned.
- H2O + 2 ferricytochrome c + HSO(3)(-) <-> 2 a reduced c-type cytochrome + sulfate in the intracellular. MNXR64192_i (EC 1.8.2.1), encoded by MetaCyc_GJEJ_3541_MONOMER or MetaCyc_GJEJ_6167_MONOMER or MetaCyc_GJEJ_6168_MONOMER or MetaCyc_GJEJ_7311_MONOMER.
- H2O + 2 ferricytochrome c + dinitrogen <-> 2 H(+) + 2 a reduced c-type cytochrome + dinitrogen oxide in the intracellular. MNXR62554_i (EC 1.7.2.4), encoded by MetaCyc_GJEJ_316_MONOMER.
- 2 H2O + 4 ferricytochrome c <-> 4 a reduced c-type cytochrome + dioxygen in the intracellular. MNXR61914_i (EC 1.9.3.1), encoded by MetaCyc_GJEJ_1180_MONOMER or MetaCyc_GJEJ_1181_MONOMER or MetaCyc_GJEJ_1185_MONOMER or MetaCyc_GJEJ_2787_MONOMER or MetaCyc_GJEJ_2788_MONOMER or MetaCyc_GJEJ_3806_MONOMER or MetaCyc_GJEJ_3807_MONOMER or MetaCyc_GJEJ_3808_MONOMER or MetaCyc_GJEJ_3809_MONOMER or MetaCyc_GJEJ_4511_MONOMER.
- H2O + 2 ferricytochrome c + hydroxylamine <-> 5 H(+) + nitrite + 2 a reduced c-type cytochrome in the intracellular. MNXR61976_i (EC 1.7.2.-), encoded by MetaCyc_GJEJ_1208_MONOMER or MetaCyc_GJEJ_5222_MONOMER.
- 3 H(+) + a reduced c-type cytochrome + nitric oxide <-> ferricytochrome c + hydroxylamine in the intracellular. MNXR63083_i (EC 1.7.2.-), no gene assigned.
- H2O + 2 ferricytochrome c + dinitrogen oxide <-> 2 H(+) + 2 a reduced c-type cytochrome + 2 nitric oxide in the intracellular. MNXR62050_i (EC 1.7.2.5), encoded by MetaCyc_GJEJ_3236_MONOMER or MetaCyc_GJEJ_3238_MONOMER or MetaCyc_GJEJ_3239_MONOMER.
- 7 H(+) + nitrite + 6 a reduced c-type cytochrome <-> NH4(+) + 2 H2O + 6 ferricytochrome c in the intracellular. MNXR61471_i (EC 1.7.2.2), encoded by MetaCyc_GJEJ_2832_MONOMER.
- H2O + nitric oxide + ferricytochrome c <-> 2 H(+) + nitrite + a reduced c-type cytochrome in the intracellular. MNXR62051_i (EC 1.7.2.1), encoded by MetaCyc_GJEJ_2832_MONOMER.
- 2 H2O + 2 ferricytochrome c <-> 2 a reduced c-type cytochrome + hydrogen peroxide in the intracellular. MNXR61915_i (EC 1.11.1.5), encoded by MetaCyc_GJEJ_2720_MONOMER.
- H(+) + a reduced c-type cytochrome + oxidized polyvinyl alcohol <-> ferricytochrome c + poly(vinyl alcohol) polymer in the intracellular. MNXR62352_i (EC 1.1.2.6), encoded by MetaCyc_GJEJ_5548_MONOMER.
- nitrite + ferricytochrome <-> nitrate + ferrocytochrome in the intracellular. MNXR62049_i (EC 1.9.6.1), encoded by MetaCyc_GJEJ_2833_MONOMER or MetaCyc_GJEJ_7089_MONOMER or MetaCyc_GJEJ_7090_MONOMER or MetaCyc_GJEJ_7091_MONOMER or MetaCyc_GJEJ_7143_MONOMER.
- 7 H(+) + nitrite + 6 a reduced cytochrome c552 <-> 6 an oxidized cytochrome c552 + NH4(+) + 2 H2O in the intracellular. MNXR24220_i (EC 1.7.2.2), no gene assigned.
- H(+) + H(+) + 3-ureido-isobutyrate + H2O <-> CO(2) + NH4(+) + (R)-3-aminoisobutyric acid zwitterion in the intracellular. MNXR55115_i (EC 3.5.1.6), no gene assigned.
- CO(2) + Cl(-) + protoanemonin <-> (2-chloro-5-oxo-2,5-dihydro-2-furyl)acetate in the intracellular. MNXR24053_i, no gene assigned.
- H2O + (2-chloro-5-oxo-2,5-dihydro-2-furyl)acetate <-> 2 H(+) + Cl(-) + maleylacetate in the intracellular. MNXR13050_i, no gene assigned.
- H(+) + 4-carboxylatomethylenebut-2-en-4-olide + Cl(-) <-> (+)-5-chloromuconolactone in the intracellular. MNXR20835_i (EC 5.5.1.-), no gene assigned.
- H(+) + 2-chloro-cis,cis-muconate(2-) <-> (+)-5-chloromuconolactone in the intracellular. MNXR24052_i, no gene assigned.
- H(+) + 2,4-dinitrophenyl-S-glutathione + Cl(-) <-> 1-chloro-2,4-dinitrobenzene + glutathione in the intracellular. MNXR61974_i (EC 2.5.1.18), encoded by MetaCyc_GJEJ_590_MONOMER or MetaCyc_GJEJ_721_MONOMER or MetaCyc_GJEJ_781_MONOMER or MetaCyc_GJEJ_992_MONOMER or MetaCyc_GJEJ_1172_MONOMER or MetaCyc_GJEJ_1433_MONOMER or MetaCyc_GJEJ_2525_MONOMER or MetaCyc_GJEJ_2530_MONOMER or MetaCyc_GJEJ_2963_MONOMER or MetaCyc_GJEJ_4056_MONOMER or MetaCyc_GJEJ_4358_MONOMER or MetaCyc_GJEJ_4425_MONOMER or MetaCyc_GJEJ_5205_MONOMER or MetaCyc_GJEJ_5390_MONOMER or MetaCyc_GJEJ_5652_MONOMER or MetaCyc_GJEJ_5679_MONOMER or MetaCyc_GJEJ_5747_MONOMER or MetaCyc_GJEJ_6592_MONOMER or MetaCyc_GJEJ_6715_MONOMER or MetaCyc_GJEJ_6753_MONOMER or MetaCyc_GJEJ_7228_MONOMER or MetaCyc_GJEJ_7459_MONOMER or MetaCyc_GJEJ_7473_MONOMER or MetaCyc_GJEJ_7905_MONOMER or MetaCyc_GJEJ_7915_MONOMER or MetaCyc_GJEJ_7949_MONOMER or MetaCyc_GJEJ_8040_MONOMER or MetaCyc_GJEJ_8191_MONOMER.
- H2O + S-(2-hydroxyacyl)glutathione <-> glutathione + 2-hydroxy carboxylate in the intracellular. S-(2-Hydroxyacyl)glutathione hydrolase (EC 3.1.2.6), encoded by MetaCyc_GJEJ_223_MONOMER.
- glutathione + 4-hydroxynon-2-enal <-> 4-hydroxy-2-nonenal-glutathione conjugate in the intracellular. MNXR63158_i (EC 2.5.1.18), encoded by MetaCyc_GJEJ_590_MONOMER or MetaCyc_GJEJ_721_MONOMER or MetaCyc_GJEJ_781_MONOMER or MetaCyc_GJEJ_992_MONOMER or MetaCyc_GJEJ_1172_MONOMER or MetaCyc_GJEJ_1433_MONOMER or MetaCyc_GJEJ_2525_MONOMER or MetaCyc_GJEJ_2530_MONOMER or MetaCyc_GJEJ_2963_MONOMER or MetaCyc_GJEJ_4056_MONOMER or MetaCyc_GJEJ_4358_MONOMER or MetaCyc_GJEJ_4425_MONOMER or MetaCyc_GJEJ_5205_MONOMER or MetaCyc_GJEJ_5390_MONOMER or MetaCyc_GJEJ_5652_MONOMER or MetaCyc_GJEJ_5679_MONOMER or MetaCyc_GJEJ_5747_MONOMER or MetaCyc_GJEJ_6592_MONOMER or MetaCyc_GJEJ_6715_MONOMER or MetaCyc_GJEJ_6753_MONOMER or MetaCyc_GJEJ_7228_MONOMER or MetaCyc_GJEJ_7459_MONOMER or MetaCyc_GJEJ_7473_MONOMER or MetaCyc_GJEJ_7905_MONOMER or MetaCyc_GJEJ_7915_MONOMER or MetaCyc_GJEJ_7949_MONOMER or MetaCyc_GJEJ_8040_MONOMER or MetaCyc_GJEJ_8191_MONOMER.
- H2O + 4-hydroxy-2-nonenal-glutathione conjugate <-> L-glutamate + 4-hydroxy-2-nonenal-[Cys-Gly] conjugate in the intracellular. MNXR63159_i (EC 3.4.19.9), no gene assigned.
- L-glutamate + N-acetylglutaminylglutamine amide <-> L-glutamine zwitterion + N-acetylglutaminylglutamine in the intracellular. MNXR63001_i, encoded by MetaCyc_GJEJ_3789_MONOMER or MetaCyc_GJEJ_7262_MONOMER.
- H(+) + CoA + H2O + N-acetylglutaminylglutamine <-> acetyl-CoA(4-) + 2 L-glutamine zwitterion in the intracellular. MNXR63000_i, no gene assigned.
- CoA + a ribosomal protein-N-acetyl-L-alanine <-> acetyl-CoA(4-) + a ribosomal protein-L-alanine in the intracellular. MNXR19372_i (EC 2.3.1.128), encoded by MetaCyc_GJEJ_1193_MONOMER.
- H(+) + CoA + N-acetylphosphinatothricinate(2-) <-> acetyl-CoA(4-) + phosphinothricin(1-) in the intracellular. acetyl-CoA:phosphinothricin N-acetyltransferase (EC 2.3.1.183), encoded by MetaCyc_GJEJ_1126_MONOMER.
- CoA + 4-hydroxybenzoyl-acetyl-CoA <-> acetyl-CoA(4-) + 4-hydroxybenzoyl-CoA(4-) in the intracellular. MNXR21332_i (EC 2.3.1.16), encoded by MetaCyc_GJEJ_934_MONOMER.
- CoA + 3-oxodecanoyl-CoA <-> acetyl-CoA(4-) + octanoyl-CoA(4-) in the intracellular. MNXR63113_i (EC 2.3.1.16), encoded by MetaCyc_GJEJ_934_MONOMER.
- CoA + 3-oxo-fatty acyl-CoA(4-) <-> acetyl-CoA(4-) + a 2,3,4-saturated fatty acyl CoA in the intracellular. MNXR61995_i (EC 2.3.1.16), encoded by MetaCyc_GJEJ_934_MONOMER.
- diphosphate(3-) + AMP + a 2,3,4-saturated fatty acyl CoA <-> CoA + ATP + a 2,3,4-saturated fatty acid in the intracellular. MNXR61858_i (EC 6.2.1.3), encoded by MetaCyc_GJEJ_2975_MONOMER or MetaCyc_GJEJ_3880_MONOMER or MetaCyc_GJEJ_7858_MONOMER or MetaCyc_GJEJ_1055_MONOMER or MetaCyc_GJEJ_1300_MONOMER or MetaCyc_GJEJ_6010_MONOMER or MetaCyc_GJEJ_7876_MONOMER or MetaCyc_GJEJ_7985_MONOMER.
- H2O + a 2,3,4-saturated fatty acyl CoA <-> H(+) + CoA + a 2,3,4-saturated fatty acid in the intracellular. MNXR64197_i (EC 3.1.2.2), no gene assigned.
- H2O + fatty aldehyde + NAD(+) <-> 2 H(+) + NADH(2-) + a 2,3,4-saturated fatty acid in the intracellular. MNXR64144_i (EC 1.2.1.-), no gene assigned.
- phytenal: C20H38O + NAD(+) + H2O <-> phytenate: C20H37O2 + NADH(2-) + 2 H(+) in the intracellular. RXN66-479, no gene assigned.
- H(+) + NADH(2-) + 3-dehydro-2-deoxy-D-gluconate <-> 2-deoxy-D-gluconate + NAD(+) in the intracellular. R04049 (EC 1.1.1.125), encoded by MetaCyc_GJEJ_4379_MONOMER or MetaCyc_GJEJ_6020_MONOMER or MetaCyc_GJEJ_1091_MONOMER.
- 2 H(+) + NADH(2-) + 5-methylsalicylate + dioxygen <-> CO(2) + H2O + NAD(+) + 4-methylcatechol in the intracellular. MNXR20832_i (EC 1.14.13.1), encoded by MetaCyc_GJEJ_5635_MONOMER.
- H(+) + malonate(2-) <-> CO(2) + acetate in the intracellular. malonate carboxy-lyase (biotin-independent/biotin-dependent) (EC 4.1.1.88, 4.1.1.89), encoded by MetaCyc_GJEJ_265_MONOMER or MetaCyc_GJEJ_268_MONOMER or MetaCyc_GJEJ_269_MONOMER or MetaCyc_GJEJ_270_MONOMER or MetaCyc_GJEJ_271_MONOMER or MetaCyc_GJEJ_1286_MONOMER or MetaCyc_GJEJ_1287_MONOMER or MetaCyc_GJEJ_1288_MONOMER.
- acetate + trans-glutaconyl-CoA <-> acetyl-CoA(4-) + (E)-glutaconate(2-) in the intracellular. (E)-Glutaconate CoA-transferase (EC 2.8.3.12), encoded by MetaCyc_GJEJ_1305_MONOMER.
- CoA + 3,22-dioxochol-4-en-24-oyl-CoA <-> acetyl-CoA(4-) + 3-oxo-23,24-bisnorchol-4-en-22-oyl-CoA in the intracellular. MNXR22325_i (EC 2.3.1.16), encoded by MetaCyc_GJEJ_934_MONOMER.
- CoA + 3-oxohexanoyl-CoA <-> acetyl-CoA(4-) + butanoyl-CoA in the intracellular. MNXR62627_i (EC 2.3.1.16), no gene assigned.
- CoA + chloramphenicol 3-acetate <-> acetyl-CoA(4-) + chloramphenicol in the intracellular. Acetyl-CoA:chloramphenicol O3-acetyltransferase (EC 2.3.1.28), encoded by MetaCyc_GJEJ_8005_MONOMER.
- 3 H(+) + acetate + 2-Hydroxyglutaryl-CoA <-> 4 H(+) + acetyl-CoA(4-) + (R)-2-hydroxyglutarate in the intracellular. MNXR58194_i (EC 2.8.3.12), encoded by MetaCyc_GJEJ_1305_MONOMER.
- H(+) + NADH(2-) + acetyl-CoA(4-) + NADPH + malonyl-CoA <-> CoA + CO(2) + acyl-CoA + NADP(+) + NAD(+) in the intracellular. MNXR61944_i (EC 2.3.1.86), encoded by MetaCyc_GJEJ_1003_MONOMER or MetaCyc_GJEJ_1331_MONOMER or MetaCyc_GJEJ_1341_MONOMER or MetaCyc_GJEJ_2642_MONOMER or MetaCyc_GJEJ_2972_MONOMER or MetaCyc_GJEJ_3206_MONOMER or MetaCyc_GJEJ_3353_MONOMER or MetaCyc_GJEJ_4544_MONOMER or MetaCyc_GJEJ_4744_MONOMER or MetaCyc_GJEJ_5744_MONOMER or MetaCyc_GJEJ_6332_MONOMER or MetaCyc_GJEJ_6840_MONOMER or MetaCyc_GJEJ_7346_MONOMER or MetaCyc_GJEJ_7841_MONOMER or MetaCyc_GJEJ_7863_MONOMER or MetaCyc_GJEJ_7920_MONOMER.
- diphosphate(3-) + AMP + acyl-CoA <-> CoA + ATP + oleate in the intracellular. MNXR22988_i (EC 6.2.1.3), encoded by MetaCyc_GJEJ_2975_MONOMER or MetaCyc_GJEJ_7858_MONOMER or MetaCyc_GJEJ_1055_MONOMER or MetaCyc_GJEJ_1300_MONOMER or MetaCyc_GJEJ_6010_MONOMER or MetaCyc_GJEJ_7876_MONOMER or MetaCyc_GJEJ_7985_MONOMER.
- diphosphate(3-) + AMP + oleoyl-CoA(4-) <-> CoA + ATP + oleate in the intracellular. MNXR2010_i (EC 6.2.1.3), encoded by MetaCyc_GJEJ_2975_MONOMER or MetaCyc_GJEJ_7858_MONOMER or MetaCyc_GJEJ_1055_MONOMER or MetaCyc_GJEJ_1300_MONOMER or MetaCyc_GJEJ_6010_MONOMER or MetaCyc_GJEJ_7876_MONOMER or MetaCyc_GJEJ_7985_MONOMER.
- H2O + an all-trans-retinyl ester <-> oleate + all-trans-retinol in the intracellular. MNXR22237_i (EC 3.1.1.1), encoded by MetaCyc_GJEJ_6233_MONOMER.
- 2 H2O + linoleate + an oxidized electron acceptor <-> AH2 + oleate + dioxygen in the intracellular. MNXR58323_i (EC 1.14.19.-, 1.14.19.6), encoded by MetaCyc_GJEJ_2268_MONOMER.
- H2O + an oxidized electron acceptor + 4-oxo-4-(pyridin-3-yl)butanoate <-> AH2 + 4-(6-hydroxypyridin-3-yl)-4-oxobutanoate in the intracellular. MNXR62780_i, no gene assigned.
- crotonobetainyl-CoA + AH2 <-> gamma-butyrobetainyl-CoA + an oxidized electron acceptor in the intracellular. MNXR61909_i (EC 1.3.99.-), no gene assigned.
- 4-(trimethylammonio)butanoate + L-carnitinyl-CoA <-> (R)-carnitine + gamma-butyrobetainyl-CoA in the intracellular. MNXR63868_i (EC 2.8.3.-), no gene assigned.
- diphosphate(3-) + AMP + L-carnitinyl-CoA <-> CoA + (R)-carnitine + ATP in the intracellular. MNXR62007_i (EC 6.2.1.-), encoded by MetaCyc_GJEJ_851_MONOMER or MetaCyc_GJEJ_3426_MONOMER or MetaCyc_GJEJ_3457_MONOMER.
- AH2 + benzoylsuccinyl-CoA <-> 2-carboxymethyl-3-hydroxyphenylpropionyl-CoA + an oxidized electron acceptor in the intracellular. MNXR63676_i, encoded by MetaCyc_GJEJ_7860_MONOMER or MetaCyc_GJEJ_7902_MONOMER.
- AH2 + (2E)-3-[(3aS,4S,5R,7aS)-5-hydroxy-7a-methyl-1-oxo-octahydro-1H-inden-4-yl]prop-2-enoyl-CoA <-> 5-hydroxy-3-[(3aS,4S,5R,7aS)-7a-methyl-1,5-dioxo-octahydro-1H-inden-4-yl]propanoyl-CoA + an oxidized electron acceptor in the intracellular. MNXR62680_i (EC 1.3.99.-), encoded by MetaCyc_GJEJ_7856_MONOMER.
- H(+) + NADPH + 3-[(3aS,4S,7aS)-7a-methyl-1,5-dioxo-octahydro-1H-inden-4-yl]propanoyl-CoA <-> 5-hydroxy-3-[(3aS,4S,5R,7aS)-7a-methyl-1,5-dioxo-octahydro-1H-inden-4-yl]propanoyl-CoA + NADP(+) in the intracellular. MNXR22342_i (EC 1.1.1.145), no gene assigned.
- a (1'-hydroxy-3',5'-dioxo-2'-(3''-oxobutanoyl)cyclohexyl)-3,5-dioxohexanethioate-[PKS-acp] + NADPH <-> a (1',5'-dihydroxy-3'-oxo-2'-(3''-oxobutanoyl)cyclohexyl)-3,5-dioxohexanethioate-[PKS-acp] + NADP(+) in the intracellular. MNXR24381_i (EC 1.3.1.-), encoded by MetaCyc_GJEJ_2834_MONOMER or MetaCyc_GJEJ_4629_MONOMER or MetaCyc_GJEJ_5591_MONOMER.
- H(+) + NADPH + a trans hexadecenoyl-[acp] <-> a palmitoyl-[acp] + NADP(+) in the intracellular. MNXR23883_i (EC 1.3.1.39), encoded by MetaCyc_GJEJ_1003_MONOMER or MetaCyc_GJEJ_1331_MONOMER or MetaCyc_GJEJ_1341_MONOMER or MetaCyc_GJEJ_2642_MONOMER or MetaCyc_GJEJ_2972_MONOMER or MetaCyc_GJEJ_3206_MONOMER or MetaCyc_GJEJ_3353_MONOMER or MetaCyc_GJEJ_4544_MONOMER or MetaCyc_GJEJ_4744_MONOMER or MetaCyc_GJEJ_5744_MONOMER or MetaCyc_GJEJ_6332_MONOMER or MetaCyc_GJEJ_6840_MONOMER or MetaCyc_GJEJ_7346_MONOMER or MetaCyc_GJEJ_7841_MONOMER or MetaCyc_GJEJ_7863_MONOMER or MetaCyc_GJEJ_7920_MONOMER.
- H(+) + NADPH + a trans dodec-2-enoyl-[acp] <-> NADP(+) + a dodecanoyl-[acp] in the intracellular. MNXR23876_i (EC 1.3.1.39), no gene assigned.
- H(+) + a dodecanoyl-[acp] + malonyl-CoA <-> CoA + CO(2) + a 3-oxo-myristoyl-[acp] in the intracellular. MNXR63796_i (EC 2.3.1.41), encoded by MetaCyc_GJEJ_778_MONOMER or MetaCyc_GJEJ_1003_MONOMER or MetaCyc_GJEJ_1331_MONOMER or MetaCyc_GJEJ_1341_MONOMER or MetaCyc_GJEJ_2551_MONOMER or MetaCyc_GJEJ_2642_MONOMER or MetaCyc_GJEJ_2972_MONOMER or MetaCyc_GJEJ_3206_MONOMER or MetaCyc_GJEJ_3353_MONOMER or MetaCyc_GJEJ_3832_MONOMER or MetaCyc_GJEJ_3833_MONOMER or MetaCyc_GJEJ_4111_MONOMER or MetaCyc_GJEJ_4544_MONOMER or MetaCyc_GJEJ_4744_MONOMER or MetaCyc_GJEJ_5057_MONOMER or MetaCyc_GJEJ_5744_MONOMER or MetaCyc_GJEJ_6332_MONOMER or MetaCyc_GJEJ_6840_MONOMER or MetaCyc_GJEJ_7346_MONOMER or MetaCyc_GJEJ_7841_MONOMER or MetaCyc_GJEJ_7863_MONOMER or MetaCyc_GJEJ_7920_MONOMER.
- H(+) + pyruvate + a [pyruvate dehydrogenase E2 protein] N6-lipoyl-L-lysine <-> CO(2) + a [pyruvate dehydrogenase E2 protein] N6-S-acetyldihydrolipoyl-L-lysine in the intracellular. MNXR24112_i (EC 1.2.4.1), encoded by MetaCyc_GJEJ_3744_MONOMER or MetaCyc_GJEJ_4816_MONOMER or MetaCyc_GJEJ_7339_MONOMER or MetaCyc_GJEJ_4815_MONOMER.
- Thiamine diphosphate + a [pyruvate dehydrogenase E2 protein] N6-S-acetyldihydrolipoyl-L-lysine <-> a [pyruvate dehydrogenase E2 protein] N6-lipoyl-L-lysine + 2-Hydroxyethyl-ThPP in the intracellular. MNXR62612_i, encoded by MetaCyc_GJEJ_3744_MONOMER or MetaCyc_GJEJ_4816_MONOMER or MetaCyc_GJEJ_7339_MONOMER or MetaCyc_GJEJ_4815_MONOMER.
- pyruvate + 2-Hydroxyethyl-ThPP <-> H(+) + 2-acetyllactate + Thiamine diphosphate in the intracellular. 2-Acetolactate pyruvate-lyase (carboxylating) (EC 2.2.1.6), encoded by bll2965 or bll6501 or bll6503 or bll6813 or bll7231 or blr4023.
- H(+) + AMP + Thiamine diphosphate <-> ATP + thiamine(1+) in the intracellular. MNXR57101_i (EC 2.7.6.2), no gene assigned.
- H2O + thiamine(1+) monophosphate(2-) <-> thiamine(1+) + phosphate in the intracellular. MNXR5047_i (EC 3.1.3.2), encoded by MetaCyc_GJEJ_6774_MONOMER or MetaCyc_GJEJ_4779_MONOMER.
- H(+) + 3-methyl-2-oxobutanoate <-> CO(2) + isobutyraldehyde in the intracellular. MNXR22886_i (EC 4.1.1.72), no gene assigned.
- H(+) + NADH(2-) + isobutyraldehyde <-> isobutanol + NAD(+) in the intracellular. MNXR22890_i (EC 1.1.1.1), encoded by MetaCyc_GJEJ_335_MONOMER or MetaCyc_GJEJ_1547_MONOMER or MetaCyc_GJEJ_4513_MONOMER or MetaCyc_GJEJ_5379_MONOMER or MetaCyc_GJEJ_5702_MONOMER or MetaCyc_GJEJ_6262_MONOMER or MetaCyc_GJEJ_6267_MONOMER or MetaCyc_GJEJ_6400_MONOMER or MetaCyc_GJEJ_7694_MONOMER or MetaCyc_GJEJ_7955_MONOMER or MetaCyc_GJEJ_2804_MONOMER or MetaCyc_GJEJ_3699_MONOMER or MetaCyc_GJEJ_4127_MONOMER or MetaCyc_GJEJ_4907_MONOMER or MetaCyc_GJEJ_6117_MONOMER.
- 2 H(+) + NADH(2-) + 5-chlorosalicylate + dioxygen <-> CO(2) + H2O + 4-chlorocatechol + NAD(+) in the intracellular. MNXR24085_i (EC 1.14.13.1), encoded by MetaCyc_GJEJ_5635_MONOMER.
- 2 H(+) + NADH(2-) + 4-chlorosalicylate + dioxygen <-> CO(2) + H2O + 4-chlorocatechol + NAD(+) in the intracellular. MNXR24084_i (EC 1.14.13.1), encoded by MetaCyc_GJEJ_5635_MONOMER.
- H(+) + a 2(R)-hydroperoxy fatty acid <-> CO(2) + H2O + fatty aldehyde in the intracellular. MNXR63219_i, no gene assigned.
- H2O + fatty aldehyde + NAD(+) <-> 2 H(+) + NADH(2-) + a straight chain 2,3,4-saturated fatty acid in the intracellular. MNXR64148_i (EC 1.2.1.-), no gene assigned.
- diphosphate(3-) + AMP + a straight chain 2,3,4-saturated fatty acyl CoA <-> CoA + ATP + a straight chain 2,3,4-saturated fatty acid in the intracellular. MNXR64149_i (EC 6.2.1.-), encoded by MetaCyc_GJEJ_2975_MONOMER or MetaCyc_GJEJ_7858_MONOMER.
- H(+) + NADH(2-) + 2-hydroxybenzoyl-CoA + dioxygen <-> gentisyl-CoA + H2O + NAD(+) in the intracellular. MNXR62462_i, encoded by MetaCyc_GJEJ_3460_MONOMER.
- H(+) + CoA + 2,5-dihydroxybenzoate <-> gentisyl-CoA + H2O in the intracellular. MNXR21686_i, no gene assigned.
- H(+) + NADH(2-) + lipoamide <-> (R)-dihydrolipoamide + NAD(+) in the intracellular. Dihydrolipoamide:NAD+ oxidoreductase (EC 1.8.1.4), encoded by MetaCyc_GJEJ_452_MONOMER or MetaCyc_GJEJ_3746_MONOMER or MetaCyc_GJEJ_4811_MONOMER or MetaCyc_GJEJ_6381_MONOMER.
- H(+) + NADH(2-) + a [2-oxoglutarate dehydrogenase E2 protein] N6-lipoyl-L-lysine <-> a [2-oxoglutarate dehydrogenase E2 protein] N6-dihydrolipoyl-L-lysine + NAD(+) in the intracellular. MNXR22917_i (EC 1.8.1.4), encoded by MetaCyc_GJEJ_452_MONOMER or MetaCyc_GJEJ_3746_MONOMER or MetaCyc_GJEJ_4811_MONOMER or MetaCyc_GJEJ_6381_MONOMER.
- H(+) + a [2-oxoglutarate dehydrogenase E2 protein] N6-dihydrolipoyl-L-lysine + succinyl-CoA <-> CoA + a [2-oxoglutarate dehydrogenase E2 protein] N6-S-succinyldihydrolipoyl-L-lysine in the intracellular. MNXR63852_i (EC 2.3.1.61), encoded by MetaCyc_GJEJ_454_MONOMER.
- 2 H(+) + a [2-oxoglutarate dehydrogenase E2 protein] N6-lipoyl-L-lysine + 2-oxoglutarate <-> a [2-oxoglutarate dehydrogenase E2 protein] N6-S-succinyldihydrolipoyl-L-lysine + CO(2) in the intracellular. MNXR19607_i (EC 1.2.4.2), encoded by MetaCyc_GJEJ_3318_MONOMER or MetaCyc_GJEJ_5895_MONOMER or MetaCyc_GJEJ_6780_MONOMER or MetaCyc_GJEJ_7685_MONOMER or MetaCyc_GJEJ_455_MONOMER.
- NADH(2-) + CO(2) + D-ribulose 5-phosphate(2-) <-> 6-phosphonatooxy-D-gluconate + NAD(+) in the intracellular. MNXR22552_i (EC 1.1.1.-), no gene assigned.
- H(+) + NADH(2-) + a [lipoyl-carrier protein] N6-lipoyl-L-lysine <-> a [lipoyl-carrier protein] N6-dihydrolipoyl-L-lysine + NAD(+) in the intracellular. MNXR61473_i (EC 1.8.1.4), encoded by MetaCyc_GJEJ_452_MONOMER or MetaCyc_GJEJ_3746_MONOMER or MetaCyc_GJEJ_4811_MONOMER or MetaCyc_GJEJ_6381_MONOMER.
- L-gluconate: C6H11O7 + NAD(+) <-> 5-dehydro-L-gluconate: C6H9O7 + NADH(2-) + H(+) in the intracellular. RXN-13773, no gene assigned.
- NADH(2-) + H2O <-> (6S)-6beta-hydroxy-1,4,5,6-tetrahydronicotinamide adenine dinucleotide in the intracellular. MNXR22348_i, no gene assigned.
- NADH(2-) + H2O <-> (6R)-6beta-hydroxy-1,4,5,6-tetrahydronicotinamide adenine dinucleotide in the intracellular. MNXR22349_i, no gene assigned.
- L-glucose + NAD(+) <-> L-glucono-1,5-lactone: C6H10O6 + NADH(2-) + H(+) in the intracellular. RXN-13771, no gene assigned.
- H(+) + NADH(2-) + D-ribulose <-> D-ribitol + NAD(+) in the intracellular. MNXR6913_i (EC 1.1.1.56), encoded by MetaCyc_GJEJ_6713_MONOMER.
- NADH(2-) + 3-ammonio-2-oxopropyl phosphate(1-) + CO(2) <-> 4-(phosphonooxy)-L-threonine + NAD(+) in the intracellular. 4-(phosphonooxy)threonine:NAD oxidoreductase (EC 1.1.1.262), encoded by MetaCyc_GJEJ_4129_MONOMER or MetaCyc_GJEJ_4400_MONOMER.
- DNA + NAD(+) + (deoxynucleotides)(m) <-> AMP + beta-nicotinamide D-ribonucleotide + (deoxynucleotides)(m) in the intracellular. MNXR61938_i (EC 6.5.1.2), encoded by MetaCyc_GJEJ_4650_MONOMER or MetaCyc_GJEJ_5220_MONOMER or MetaCyc_GJEJ_6641_MONOMER or MetaCyc_GJEJ_7759_MONOMER or MetaCyc_GJEJ_8079_MONOMER or MetaCyc_GJEJ_8088_MONOMER.
- diphosphate(3-) + AMP + deoxyribonucleotide <-> deoxyribonucleotide + ATP + (deoxynucleotides)(m) in the intracellular. MNXR61937_i (EC 6.5.1.1), encoded by MetaCyc_GJEJ_4650_MONOMER or MetaCyc_GJEJ_5220_MONOMER or MetaCyc_GJEJ_6641_MONOMER or MetaCyc_GJEJ_7759_MONOMER or MetaCyc_GJEJ_8079_MONOMER or MetaCyc_GJEJ_8088_MONOMER or MetaCyc_GJEJ_1154_MONOMER or MetaCyc_GJEJ_5251_MONOMER or MetaCyc_GJEJ_6824_MONOMER.
- H(+) + NADH(2-) + 2-methylbutanal <-> 2-methylbutan-1-ol + NAD(+) in the intracellular. MNXR22908_i (EC 1.1.1.1), encoded by MetaCyc_GJEJ_335_MONOMER or MetaCyc_GJEJ_1547_MONOMER or MetaCyc_GJEJ_4513_MONOMER or MetaCyc_GJEJ_5379_MONOMER or MetaCyc_GJEJ_5702_MONOMER or MetaCyc_GJEJ_6262_MONOMER or MetaCyc_GJEJ_6267_MONOMER or MetaCyc_GJEJ_6400_MONOMER or MetaCyc_GJEJ_7694_MONOMER or MetaCyc_GJEJ_7955_MONOMER or MetaCyc_GJEJ_2804_MONOMER or MetaCyc_GJEJ_3699_MONOMER or MetaCyc_GJEJ_4127_MONOMER or MetaCyc_GJEJ_4907_MONOMER or MetaCyc_GJEJ_6117_MONOMER.
- H(+) + NADH(2-) + 2-methylacetoacetyl-CoA(4-) <-> 2-methyl-3-hydroxybutyryl-CoA + NAD(+) in the intracellular. MNXR61443_i (EC 1.1.1.178), encoded by MetaCyc_GJEJ_7860_MONOMER.
- H2O + 2-methylbut-2-enoyl-CoA <-> 2-methyl-3-hydroxybutyryl-CoA in the intracellular. MNXR64201_i (EC 4.2.1.17), encoded by MetaCyc_GJEJ_1170_MONOMER or MetaCyc_GJEJ_2251_MONOMER or MetaCyc_GJEJ_2666_MONOMER or MetaCyc_GJEJ_2678_MONOMER or MetaCyc_GJEJ_3060_MONOMER or MetaCyc_GJEJ_5001_MONOMER or MetaCyc_GJEJ_6412_MONOMER or MetaCyc_GJEJ_8012_MONOMER or MetaCyc_GJEJ_116_MONOMER or MetaCyc_GJEJ_141_MONOMER or MetaCyc_GJEJ_144_MONOMER or MetaCyc_GJEJ_556_MONOMER or MetaCyc_GJEJ_1089_MONOMER or MetaCyc_GJEJ_2807_MONOMER or MetaCyc_GJEJ_2854_MONOMER or MetaCyc_GJEJ_2967_MONOMER or MetaCyc_GJEJ_2970_MONOMER or MetaCyc_GJEJ_2974_MONOMER or MetaCyc_GJEJ_2976_MONOMER or MetaCyc_GJEJ_3469_MONOMER or MetaCyc_GJEJ_3975_MONOMER or MetaCyc_GJEJ_3981_MONOMER or MetaCyc_GJEJ_4395_MONOMER or MetaCyc_GJEJ_5649_MONOMER or MetaCyc_GJEJ_6083_MONOMER or MetaCyc_GJEJ_6090_MONOMER or MetaCyc_GJEJ_6128_MONOMER or MetaCyc_GJEJ_6310_MONOMER or MetaCyc_GJEJ_7321_MONOMER or MetaCyc_GJEJ_7859_MONOMER or MetaCyc_GJEJ_7900_MONOMER or MetaCyc_GJEJ_7958_MONOMER.
- CoA + (S)-3-methyl-2-oxovalerate + NAD(+) <-> NADH(2-) + CO(2) + 2-methylbutanoyl-CoA in the intracellular. (S)-3-methyl-2-oxopentanoate:NAD+ 2-oxidoreductase (CoA-methylbutanoylating) (EC 1.2.1.-, 1.2.1.25), encoded by MetaCyc_GJEJ_452_MONOMER.
- an oxidized electron-transfer flavoprotein + 2-methylbutanoyl-CoA <-> a reduced electron-transfer flavoprotein + 2-methylbut-2-enoyl-CoA in the intracellular. MNXR36760_i (EC 1.3.8.5), no gene assigned.
- an oxidized electron-transfer flavoprotein + isovaleryl-CoA <-> a reduced electron-transfer flavoprotein + 3-methylcrotonyl-CoA in the intracellular. MNXR63858_i (EC 1.3.8.4), encoded by MetaCyc_GJEJ_1031_MONOMER.
- H2O + an oxidized electron-transfer flavoprotein + sarcosine <-> a reduced electron-transfer flavoprotein + glycine + formaldehyde in the intracellular. MNXR24757_i (EC 1.5.8.3), no gene assigned.
- an oxidized electron-transfer flavoprotein + decanoyl-CoA <-> a reduced electron-transfer flavoprotein + trans-dec-2-enoyl-CoA in the intracellular. MNXR63112_i (EC 1.3.8.7), encoded by MetaCyc_GJEJ_119_MONOMER or MetaCyc_GJEJ_120_MONOMER or MetaCyc_GJEJ_140_MONOMER or MetaCyc_GJEJ_967_MONOMER or MetaCyc_GJEJ_990_MONOMER or MetaCyc_GJEJ_991_MONOMER or MetaCyc_GJEJ_1030_MONOMER or MetaCyc_GJEJ_1168_MONOMER or MetaCyc_GJEJ_2448_MONOMER or MetaCyc_GJEJ_2680_MONOMER or MetaCyc_GJEJ_2964_MONOMER or MetaCyc_GJEJ_2971_MONOMER or MetaCyc_GJEJ_3013_MONOMER or MetaCyc_GJEJ_3323_MONOMER or MetaCyc_GJEJ_3328_MONOMER or MetaCyc_GJEJ_3461_MONOMER or MetaCyc_GJEJ_3472_MONOMER or MetaCyc_GJEJ_3879_MONOMER or MetaCyc_GJEJ_3980_MONOMER or MetaCyc_GJEJ_4447_MONOMER or MetaCyc_GJEJ_5135_MONOMER or MetaCyc_GJEJ_5496_MONOMER or MetaCyc_GJEJ_5784_MONOMER or MetaCyc_GJEJ_6330_MONOMER or MetaCyc_GJEJ_6410_MONOMER or MetaCyc_GJEJ_6424_MONOMER or MetaCyc_GJEJ_6500_MONOMER or MetaCyc_GJEJ_6842_MONOMER or MetaCyc_GJEJ_7298_MONOMER or MetaCyc_GJEJ_7322_MONOMER or MetaCyc_GJEJ_7323_MONOMER or MetaCyc_GJEJ_7855_MONOMER or MetaCyc_GJEJ_7856_MONOMER or MetaCyc_GJEJ_7873_MONOMER or MetaCyc_GJEJ_7874_MONOMER or MetaCyc_GJEJ_7956_MONOMER.
- an oxidized electron-transfer flavoprotein + a medium-chain 2,3,4-saturated fatty acyl CoA <-> a reduced electron-transfer flavoprotein + a medium-chain trans-2,3-dehydroacyl-CoA in the intracellular. MNXR62459_i (EC 1.3.8.7), encoded by MetaCyc_GJEJ_119_MONOMER or MetaCyc_GJEJ_120_MONOMER or MetaCyc_GJEJ_140_MONOMER or MetaCyc_GJEJ_967_MONOMER or MetaCyc_GJEJ_990_MONOMER or MetaCyc_GJEJ_991_MONOMER or MetaCyc_GJEJ_1030_MONOMER or MetaCyc_GJEJ_1168_MONOMER or MetaCyc_GJEJ_2448_MONOMER or MetaCyc_GJEJ_2680_MONOMER or MetaCyc_GJEJ_2964_MONOMER or MetaCyc_GJEJ_2971_MONOMER or MetaCyc_GJEJ_3013_MONOMER or MetaCyc_GJEJ_3323_MONOMER or MetaCyc_GJEJ_3328_MONOMER or MetaCyc_GJEJ_3461_MONOMER or MetaCyc_GJEJ_3472_MONOMER or MetaCyc_GJEJ_3879_MONOMER or MetaCyc_GJEJ_3980_MONOMER or MetaCyc_GJEJ_4447_MONOMER or MetaCyc_GJEJ_5135_MONOMER or MetaCyc_GJEJ_5496_MONOMER or MetaCyc_GJEJ_5784_MONOMER or MetaCyc_GJEJ_6330_MONOMER or MetaCyc_GJEJ_6410_MONOMER or MetaCyc_GJEJ_6424_MONOMER or MetaCyc_GJEJ_6500_MONOMER or MetaCyc_GJEJ_6842_MONOMER or MetaCyc_GJEJ_7298_MONOMER or MetaCyc_GJEJ_7322_MONOMER or MetaCyc_GJEJ_7323_MONOMER or MetaCyc_GJEJ_7855_MONOMER or MetaCyc_GJEJ_7856_MONOMER or MetaCyc_GJEJ_7873_MONOMER or MetaCyc_GJEJ_7874_MONOMER or MetaCyc_GJEJ_7956_MONOMER.